One subsystem of L_lactis_NZ9000 (DriesClose/Validation-PaRMMoSaHN), a genome-scale metabolic model of an organism or community that the file does not name: 3 reactions and 1 gene.

1. rxn04674, EC 2.1.1.163
   S-Adenosyl-L-methionine + Demethylphylloquinone → H+ + S-Adenosyl-homocysteine + Vitamin K1  (cytosol)
   Genes: KDHFCO_03975

2. S-adenosylmethione:2-demthylmenaquinole methyltransferase (menaquinone 8), EC 2.1.1.163
   S-Adenosyl-L-methionine + 2-Demethylmenaquinol 8 → H+ + S-Adenosyl-homocysteine + Menaquinol 8  (cytosol)
   Genes: KDHFCO_03975

3. RXN-9220, EC 2.1.1.163
   S-Adenosyl-L-methionine + 2-[(2E,6E,10E,14E,18E)-3,7,11,15,19,23-hexamethyltetracosa-2,6,10,14,18,22-hexaen-1-yl]naphthalene-1,4-diol → H+ + S-Adenosyl-homocysteine + Menaquinol6  (cytosol)
   Genes: KDHFCO_03975

Subsystem: menaquinol-4 biosynthesis I